AGORA 1.03 Clostridium symbiosum ATCC 14940: Glycerophospholipid metabolism
Organism: Clostridium symbiosum ATCC 14940
152 reactions and 24 genes.

reaction | equation | compartment | EC | gene rule | PMID
AIHPDCOATA: 14-methyl-hexa-decanoyl-ACP[acyl-carrier-protein] transferase | 14-methyl-hexa-decanoyl-ACP + CoA <-> acyl carrier protein + fa12coa,Anteiso-C17:0 CoA Anteisoheptadecanoyl-CoA | cytosol | - | g.215864.CDS.2769 | -
2MBCOATA: 2-methylbutanoyl-CoA[acyl-carrier-protein] transferase | 2-methylbutanoyl-CoA(4-) + acyl carrier protein <-> 2-methylbutanoyl-ACP,2-methylbutyryl-ACP + CoA | cytosol | - | g.215864.CDS.2769 | -
AIPDCOATA: 12-methyl-tetra-decanoyl-ACP[acyl-carrier-protein] transferase | 12-methyl-tetra-decanoyl-ACP + CoA <-> acyl carrier protein + fa4coa,Anteiso-C15:0 CoA Anteisopentadecanoyl-CoA | cytosol | - | g.215864.CDS.2769 | -
IBCOATA: 2-methylpropionyl-CoA[acyl-carrier-protein] transferase | acyl carrier protein + isobutyryl-CoA(4-) <-> 2-methylpropionyl-ACP,isobutyryl-ACP + CoA | cytosol | - | g.215864.CDS.2769 | -
IHDCOATA: 14-methyl-pentadecanoyl-ACP[acyl-carrier-protein] transferase | 14-methyl-pentadecanoyl-ACP + CoA <-> acyl carrier protein + fa6coa,Iso-C16:0 CoA Isohexadecanoyl-CoA | cytosol | - | g.215864.CDS.2769 | -
IHPDCOATA: 15-methyl-hexa-decanoyl-ACP[acyl-carrier-protein] transferase | 15-methyl-hexa-decanoyl-ACP + CoA <-> acyl carrier protein + fa11coa, Iso-C17:0 CoA Isoheptadecanoyl-CoA | cytosol | - | g.215864.CDS.2769 | -
IPDCOATA: 13-methyl-tetra-decanoyl-ACP[acyl-carrier-protein] transferase | 13-methyl-tetra-decanoyl-ACP + CoA <-> acyl carrier protein + fa3coa,Iso-C15:0 CoA Isopentadecanoyl-CoA | cytosol | - | g.215864.CDS.2769 | -
ITDCOATA: 12-methyl-tridecanoyl-ACP[acyl-carrier-protein] transferase | 12-methyl-tridecanoyl-ACP + CoA <-> acyl carrier protein + fa1coa,Iso-C14:0 CoA Isotetradecanoyl-CoA | cytosol | - | g.215864.CDS.2769 | -
IVCOATA: 3-methylbutanoyl-CoA[acyl-carrier-protein] transferase | acyl carrier protein + Isovaleryl-CoA <-> 3-methylbutanoyl-ACP,isovaleryl-ACP + CoA | cytosol | - | g.215864.CDS.2769 | -
PMTCOATA: hexadecanoyl-ACP[acyl-carrier-protein] transferase | CoA + Palmitoyl-ACP (n-C16:0ACP) <-> acyl carrier protein + Palmitoyl-CoA (n-C16:0CoA) | cytosol | - | g.215864.CDS.2769 | -
STCOATA: stearyl-ACP[acyl-carrier-protein] transferase | CoA + Octadecanoyl-ACP (n-C18:0ACP) <-> acyl carrier protein + Stearoyl-CoA (n-C18:0CoA) | cytosol | - | g.215864.CDS.2769 | -
TDCOATA: tetradecanoyl-ACP[acyl-carrier-protein] transferase | CoA + Myristoyl-ACP (n-C14:0ACP) <-> acyl carrier protein + Tetradecanoyl-CoA (n-C14:0CoA) | cytosol | - | g.215864.CDS.2769 | -
ACOAAGPAT140: myristoyl-1-acylglycerol-3-phosphate O-acyltransferase | 1-tetradecanoyl-sn-glycerol 3-phosphate + Tetradecanoyl-CoA (n-C14:0CoA) -> CoA + 1,2-ditetradecanoyl-sn-glycerol 3-phosphate | cytosol | - | g.215864.CDS.1100 or g.215864.CDS.1404 | -
DASYN140: CDP-diacylglycerol synthetase (n-C14:0) | CTP + H+ + 1,2-ditetradecanoyl-sn-glycerol 3-phosphate -> CDP-1,2-ditetradecanoylglycerol + Diphosphate | cytosol | 2.7.7.41 | g.215864.CDS.1908 | -
PGSA140: Phosphatidylglycerol synthase (n-C14:0) | CDP-1,2-ditetradecanoylglycerol + Glycerol 3-phosphate -> CMP + H+ + Phosphatidylglycerophosphate (ditetradecanoyl, n-C14:0) | cytosol | - | g.215864.CDS.4647 | -
PSSA140: Phosphatidylserine syntase (n-C14:0) | CDP-1,2-ditetradecanoylglycerol + L-serine -> CMP + H+ + phosphatidylserine (ditetradecanoyl, n-C14:0) | cytosol | - | - | -
PSD140: Phosphatidylserine decarboxylase (n-C14:0) | H+ + phosphatidylserine (ditetradecanoyl, n-C14:0) -> CO2 + phosphatidylethanolamine (ditetradecanoyl, n-C14:0) | cytosol | - | - | -
ACOAAGPAT180: stearoyl-1-acylglycerol-3-phosphate O-acyltransferase | 1-octadecanoyl-sn-glycerol 3-phosphate + Stearoyl-CoA (n-C18:0CoA) -> CoA + 1,2-dioctadecanoyl-sn-glycerol 3-phosphate | cytosol | - | g.215864.CDS.1100 or g.215864.CDS.1404 | -
DASYN180: CDP-diacylglycerol synthetase (n-C18:0) | CTP + H+ + 1,2-dioctadecanoyl-sn-glycerol 3-phosphate -> CDP-1,2-dioctadecanoylglycerol + Diphosphate | cytosol | 2.7.7.41 | g.215864.CDS.1908 | -
PGSA180: Phosphatidylglycerol synthase (n-C18:0) | CDP-1,2-dioctadecanoylglycerol + Glycerol 3-phosphate -> CMP + H+ + Phosphatidylglycerophosphate (dioctadecanoyl, n-C18:0) | cytosol | 2.7.8.5 | g.215864.CDS.4647 | -
PGPP180: phosphatidylglycerol phosphate phosphatase (n-C18:0) | H2O + Phosphatidylglycerophosphate (dioctadecanoyl, n-C18:0) -> Phosphatidylglycerol (dioctadecanoyl, n-C18:0) + phosphate | cytosol | 3.1.3.27 | unknown gene | -
CLPNS180: stearoyl-cardiolipin synthase | 2 Phosphatidylglycerol (dioctadecanoyl, n-C18:0) <-> cardiolipin (tetraoctadecanoyl, n-C18:0) + Glycerol | cytosol | - | g.215864.CDS.395 or g.215864.CDS.1641 | -
CLPNS140: myristoyl-cardiolipin synthase | 2 Phosphatidylglycerol (ditetradecanoyl, n-C14:0) <-> cardiolipin (tetratetradecanoyl, n-C14:0) + Glycerol | cytosol | - | g.215864.CDS.1641 or g.215864.CDS.395 | -
CLPNS160: palmitoyl-cardiolipin synthase | 2 Phosphatidylglycerol (dihexadecanoyl, n-C16:0) <-> cardiolipin (tetrahexadecanoyl, n-C16:0) + Glycerol | cytosol | - | g.215864.CDS.395 or g.215864.CDS.1641 | -
CLPNSAI15: anteisopentadecanoyl-cardiolipin synthase | 2 Phosphatidylglycerol (12-methyl-tetradecanoyl, anteiso-C15) <-> cardiolipin (12-methyl-tetradecanoyl, anteiso-C15) + Glycerol | cytosol | - | g.215864.CDS.1641 or g.215864.CDS.395 | -
CLPNSAI17: anteisoheptadecanoyl-cardiolipin synthase | 2 Phosphatidylglycerol (14-methyl-hexadecanoyl, anteiso-C17) <-> cardiolipin (14-methyl-hexadecanoyl, anteiso-C17) + Glycerol | cytosol | - | g.215864.CDS.395 or g.215864.CDS.1641 | -
CLPNSI14: isotetradecanoyl-cardiolipin synthase | 2 Phosphatidylglycerol (12-methyltridecanoyl, iso-C14) <-> cardiolipin (12-methyl-tridecanoyl, iso-C14) + Glycerol | cytosol | - | g.215864.CDS.1641 or g.215864.CDS.395 | -
CLPNSI15: isopentadecanoyl-cardiolipin synthase | 2 Phosphatidylglycerol (13-methyltetradecanoyl, iso-C15) <-> cardiolipin (13-methyl-tetradecanoyl, iso-C15) + Glycerol | cytosol | - | g.215864.CDS.1641 or g.215864.CDS.395 | -
CLPNSI16: isohexadecanoyl-cardiolipin synthase | 2 Phosphatidylglycerol (14-methylpentadecanoyl, iso-C16) <-> cardiolipin (14-methyl-pentadecanoyl, iso-C16) + Glycerol | cytosol | - | g.215864.CDS.395 or g.215864.CDS.1641 | -
CLPNSI17: isoheptadecanoyl-cardiolipin synthase | 2 Phosphatidylglycerol (15-methyl-hexadecanoyl, iso-C17) <-> cardiolipin (15-methyl-hexadecanoyl, iso-C17) + Glycerol | cytosol | - | g.215864.CDS.395 or g.215864.CDS.1641 | -
GLYCDx: Glycerol dehydrogenase | Glycerol + NAD+ -> glycerone + H+ + NADH | cytosol | 1.1.1.6 | g.215864.CDS.3469 or g.215864.CDS.3469 | -
DHAK: dihydroxyacetone kinase | ATP + glycerone -> ADP + Dihydroxyacetone phosphate + H+ | cytosol | 2.7.1.29 | g.215864.CDS.3855 or g.215864.CDS.4718 or g.215864.CDS.22 | -
ALKP: Alkaline Phosphatase | Dihydroxyacetone phosphate + H2O -> glycerone + phosphate | cytosol | 3.1.3, 3.1.3.1, 3.1.3.2 | g.215864.CDS.2761 | -
G3PD1: Glycerol-3-Phosphate Dehydrogenase (NAD) | Glycerol 3-phosphate + NAD+ <-> Dihydroxyacetone phosphate + H+ + NADH | cytosol | 1.1.1.8, 1.1.1.94 | g.215864.CDS.4564 or g.215864.CDS.4564 | -
G3PD2: glycerol-3-phosphate dehydrogenase (NADP) | Glycerol 3-phosphate + NADP+ <-> Dihydroxyacetone phosphate + H+ + NADPH | cytosol | 1.1.1.94 | g.215864.CDS.4564 or g.215864.CDS.4564 | -
GLYK: Glycerol Kinase | ATP + Glycerol -> ADP + Glycerol 3-phosphate + H+ | cytosol | 2.7.1.30 | g.215864.CDS.4445 | -
G3PAT120: glycerol-3-phosphate acyltransferase (C12:0) | Dodecanoyl-ACP (n-C12:0ACP) + Glycerol 3-phosphate -> 1-acyl-sn-glycerol 3-phosphate(2-) + acyl carrier protein | cytosol | 2.3.1.15 | g.215864.CDS.1538 and g.215864.CDS.4673 | -
AGPAT120: 1-tetradecanoyl-sn-glycerol 3-phosphate O-acyltransferase (n-C12:0) | 1-acyl-sn-glycerol 3-phosphate(2-) + Dodecanoyl-ACP (n-C12:0ACP) -> acyl carrier protein + 1,2-didodecanoyl-sn-glycerol 3-phosphate | cytosol | 2.3.1.51 | g.215864.CDS.1404 or g.215864.CDS.1100 | -
DASYN120: CDP-diacylglycerol synthetase (n-C12:0) | CTP + H+ + 1,2-didodecanoyl-sn-glycerol 3-phosphate -> CDP-1,2-didodecanoylglycerol + Diphosphate | cytosol | 2.7.7.41 | g.215864.CDS.1908 | -
PGSA120: Phosphatidylglycerol synthase (n-C12:0) | CDP-1,2-didodecanoylglycerol + Glycerol 3-phosphate -> CMP + H+ + Phosphatidylglycerophosphate (didodecanoyl, n-C12:0) | cytosol | 2.7.8.5 | g.215864.CDS.4647 | -
PSSA120: Phosphatidylserine syntase (n-C12:0) | CDP-1,2-didodecanoylglycerol + L-serine -> CMP + H+ + phosphatidylserine (didodecanoyl, n-C12:0) | cytosol | 2.7.8.8 | - | -
PSD120: Phosphatidylserine decarboxylase (n-C12:0) | H+ + phosphatidylserine (didodecanoyl, n-C12:0) -> CO2 + phosphatidylethanolamine (didodecanoyl, n-C12:0) | cytosol | 4.1.1.65 | - | -
LPLIPAL1A120: Lysophospholipase L1 (2-acylglycerophosphotidate, n-C12:0) | 1-acyl-sn-glycerol 3-phosphate(2-) + H2O -> laurate + Glycerol 3-phosphate + H+ | cytosol | - | g.215864.CDS.433 or g.215864.CDS.4604 | -
G3PAT140: glycerol-3-phosphate acyltransferase (C14:0) | Glycerol 3-phosphate + Myristoyl-ACP (n-C14:0ACP) -> 1-tetradecanoyl-sn-glycerol 3-phosphate + acyl carrier protein | cytosol | 2.3.1.15 | g.215864.CDS.1538 and g.215864.CDS.4673 | -
AGPAT140: 1-tetradecanoyl-sn-glycerol 3-phosphate O-acyltransferase (n-C14:0) | 1-tetradecanoyl-sn-glycerol 3-phosphate + Myristoyl-ACP (n-C14:0ACP) -> acyl carrier protein + 1,2-ditetradecanoyl-sn-glycerol 3-phosphate | cytosol | 2.3.1.51 | g.215864.CDS.1404 or g.215864.CDS.1100 | -
LPLIPAL1A140: Lysophospholipase L1 (2-acylglycerophosphotidate, n-C14:0) | 1-tetradecanoyl-sn-glycerol 3-phosphate + H2O -> Glycerol 3-phosphate + H+ + tetradecanoate (n-C14:0) | cytosol | - | g.215864.CDS.433 or g.215864.CDS.4604 | -
G3PAT141: glycerol-3-phosphate acyltransferase (C14:1) | Glycerol 3-phosphate + cis-tetradec-7-enoyl-[acyl-carrier protein] (n-C14:1) -> 1-tetradec-7-enoyl-sn-glycerol 3-phosphate + acyl carrier protein | cytosol | 2.3.1.15 | g.215864.CDS.4673 and g.215864.CDS.1538 | -
AGPAT141: 1-tetradec-7-enoyl-sn-glycerol 3-phosphate O-acyltransferase (n-C14:1) | 1-tetradec-7-enoyl-sn-glycerol 3-phosphate + cis-tetradec-7-enoyl-[acyl-carrier protein] (n-C14:1) -> acyl carrier protein + 1,2-ditetradec-7-enoyl-sn-glycerol 3-phosphate | cytosol | 2.3.1.51 | g.215864.CDS.1404 or g.215864.CDS.1100 | -
DASYN141: CDP-diacylglycerol synthetase (n-C14:1) | CTP + H+ + 1,2-ditetradec-7-enoyl-sn-glycerol 3-phosphate -> CDP-1,2-ditetradec-7-enoylglycerol + Diphosphate | cytosol | 2.7.7.41 | g.215864.CDS.1908 | -
PGSA141: Phosphatidylglycerol synthase (n-C14:1) | CDP-1,2-ditetradec-7-enoylglycerol + Glycerol 3-phosphate -> CMP + H+ + Phosphatidylglycerophosphate (ditetradec-7-enoyl, n-C14:1) | cytosol | - | g.215864.CDS.4647 | -
LPLIPAL1A141: Lysophospholipase L1 (2-acylglycerophosphotidate, n-C14:1) | 1-tetradec-7-enoyl-sn-glycerol 3-phosphate + H2O -> Glycerol 3-phosphate + H+ + tetradecenoate (n-C14:1) | cytosol | - | g.215864.CDS.433 or g.215864.CDS.4604 | -
G3PAT160: glycerol-3-phosphate acyltransferase (C16:0) | Glycerol 3-phosphate + Palmitoyl-ACP (n-C16:0ACP) -> 1-hexadecanoyl-sn-glycerol 3-phosphate + acyl carrier protein | cytosol | 2.3.1.15 | g.215864.CDS.4673 and g.215864.CDS.1538 | -
ACOAAGPAT160: palmitoyl-1-acylglycerol-3-phosphate O-acyltransferase | 1-hexadecanoyl-sn-glycerol 3-phosphate + Palmitoyl-CoA (n-C16:0CoA) -> CoA + 1,2-dihexadecanoyl-sn-glycerol 3-phosphate | cytosol | - | g.215864.CDS.1100 or g.215864.CDS.1404 | -
DASYN160: CDP-diacylglycerol synthetase (n-C16:0) | CTP + H+ + 1,2-dihexadecanoyl-sn-glycerol 3-phosphate -> CDP-1,2-dihexadecanoylglycerol + Diphosphate | cytosol | 2.7.7.41 | g.215864.CDS.1908 | -
PGSA160: Phosphatidylglycerol synthase (n-C16:0) | CDP-1,2-dihexadecanoylglycerol + Glycerol 3-phosphate -> CMP + H+ + Phosphatidylglycerophosphate (dihexadecanoyl, n-C16:0) | cytosol | 2.7.8.5 | g.215864.CDS.4647 | -
PSSA160: Phosphatidylserine syntase (n-C16:0) | CDP-1,2-dihexadecanoylglycerol + L-serine -> CMP + H+ + phosphatidylserine (dihexadecanoyl, n-C16:0) | cytosol | 2.7.8.8 | - | -
PSD160: Phosphatidylserine decarboxylase (n-C16:0) | H+ + phosphatidylserine (dihexadecanoyl, n-C16:0) -> CO2 + phosphatidylethanolamine (dihexadecanoyl, n-C16:0) | cytosol | 4.1.1.65 | - | -
AGPAT160: 1-hexadecanoyl-sn-glycerol 3-phosphate O-acyltransferase (n-C16:0) | 1-hexadecanoyl-sn-glycerol 3-phosphate + Palmitoyl-ACP (n-C16:0ACP) -> acyl carrier protein + 1,2-dihexadecanoyl-sn-glycerol 3-phosphate | cytosol | 2.3.1.51 | g.215864.CDS.1100 or g.215864.CDS.1404 | -
LPLIPAL1A160: Lysophospholipase L1 (2-acylglycerophosphotidate, n-C16:0) | 1-hexadecanoyl-sn-glycerol 3-phosphate + H2O -> Glycerol 3-phosphate + H+ + Hexadecanoate (n-C16:0) | cytosol | - | g.215864.CDS.4604 or g.215864.CDS.433 | -
G3PAT161: glycerol-3-phosphate acyltransferase (C16:1) | Glycerol 3-phosphate + cis-hexadec-9-enoyl-[acyl-carrier protein] (n-C16:1) -> 1-hexadec-9-enoyl-sn-glycerol 3-phosphate + acyl carrier protein | cytosol | 2.3.1.15 | g.215864.CDS.1538 and g.215864.CDS.4673 | -
AGPAT161: 1-hexadec-7-enoyl-sn-glycerol 3-phosphate O-acyltransferase (n-C16:1) | 1-hexadec-9-enoyl-sn-glycerol 3-phosphate + cis-hexadec-9-enoyl-[acyl-carrier protein] (n-C16:1) -> acyl carrier protein + 1,2-dihexadec-9-enoyl-sn-glycerol 3-phosphate | cytosol | 2.3.1.51 | g.215864.CDS.1100 or g.215864.CDS.1404 | -
DASYN161: CDP-diacylglycerol synthetase (n-C16:1) | CTP + H+ + 1,2-dihexadec-9-enoyl-sn-glycerol 3-phosphate -> CDP-1,2-dihexadec-9-enoylglycerol + Diphosphate | cytosol | 2.7.7.41 | g.215864.CDS.1908 | -
PGSA161: Phosphatidylglycerol synthase (n-C16:1) | CDP-1,2-dihexadec-9-enoylglycerol + Glycerol 3-phosphate -> CMP + H+ + Phosphatidylglycerophosphate (dihexadec-9-enoyl, n-C16:1) | cytosol | 2.7.8.5 | g.215864.CDS.4647 | -
LPLIPAL1A161: Lysophospholipase L1 (2-acylglycerophosphotidate, n-C16:1) | 1-hexadec-9-enoyl-sn-glycerol 3-phosphate + H2O -> Glycerol 3-phosphate + H+ + Hexadecenoate (n-C16:1) | cytosol | - | g.215864.CDS.4604 or g.215864.CDS.433 | -
G3PAT180: glycerol-3-phosphate acyltransferase (C18:0) | Glycerol 3-phosphate + Octadecanoyl-ACP (n-C18:0ACP) -> 1-octadecanoyl-sn-glycerol 3-phosphate + acyl carrier protein | cytosol | 2.3.1.15 | g.215864.CDS.1538 and g.215864.CDS.4673 | -
AGPAT180: 1-octadecanoyl-sn-glycerol 3-phosphate O-acyltransferase (n-C18:0) | 1-octadecanoyl-sn-glycerol 3-phosphate + Octadecanoyl-ACP (n-C18:0ACP) -> acyl carrier protein + 1,2-dioctadecanoyl-sn-glycerol 3-phosphate | cytosol | 2.3.1.51 | g.215864.CDS.1404 or g.215864.CDS.1100 | -
PAPA180: Phosphatidate phosphatase (n-C18:0) | H2O + 1,2-dioctadecanoyl-sn-glycerol 3-phosphate -> 1,2-Diacyl-sn-glycerol (dioctadecanoyl, n-C18:0) + phosphate | cytosol | - | unknown gene | -
LPLIPAL1A180: Lysophospholipase L1 (2-acylglycerophosphotidate, n-C18:0) | 1-octadecanoyl-sn-glycerol 3-phosphate + H2O -> Glycerol 3-phosphate + H+ + octadecanoate (n-C18:0) | cytosol | - | g.215864.CDS.433 or g.215864.CDS.4604 | -
G3PAT181: glycerol-3-phosphate acyltransferase (C18:1) | Glycerol 3-phosphate + cis-octadec-11-enoyl-[acyl-carrier protein] (n-C18:1) -> 1-octadec-11-enoyl-sn-glycerol 3-phosphate + acyl carrier protein | cytosol | 2.3.1.15 | g.215864.CDS.4673 and g.215864.CDS.1538 | -
AGPAT181: 1-octadec-7-enoyl-sn-glycerol 3-phosphate O-acyltransferase (n-C18:1) | 1-octadec-11-enoyl-sn-glycerol 3-phosphate + cis-octadec-11-enoyl-[acyl-carrier protein] (n-C18:1) -> acyl carrier protein + 1,2-dioctadec-11-enoyl-sn-glycerol 3-phosphate | cytosol | 2.3.1.51 | g.215864.CDS.1100 or g.215864.CDS.1404 | -
DASYN181: CDP-diacylglycerol synthetase (n-C18:1) | CTP + H+ + 1,2-dioctadec-11-enoyl-sn-glycerol 3-phosphate -> CDP-1,2-dioctadec-11-enoylglycerol + Diphosphate | cytosol | 2.7.7.41 | g.215864.CDS.1908 | -
PGSA181: Phosphatidylglycerol synthase (n-C18:1) | CDP-1,2-dioctadec-11-enoylglycerol + Glycerol 3-phosphate -> CMP + H+ + Phosphatidylglycerophosphate (dioctadec-11-enoyl, n-C18:1) | cytosol | 2.7.8.5 | g.215864.CDS.4647 | -
PSSA181: Phosphatidylserine syntase (n-C18:1) | CDP-1,2-dioctadec-11-enoylglycerol + L-serine -> CMP + H+ + phosphatidylserine (dioctadec-11-enoyl, n-C18:1) | cytosol | 2.7.8.8 | - | -
PSD181: Phosphatidylserine decarboxylase (n-C18:1) | H+ + phosphatidylserine (dioctadec-11-enoyl, n-C18:1) -> CO2 + phosphatidylethanolamine (dioctadec-11-enoyl, n-C18:1) | cytosol | 4.1.1.65 | - | -
LPLIPAL1A181: Lysophospholipase L1 (2-acylglycerophosphotidate, n-C18:1) | 1-octadec-11-enoyl-sn-glycerol 3-phosphate + H2O -> Glycerol 3-phosphate + H+ + octadecenoate (n-C18:1) | cytosol | - | g.215864.CDS.4604 or g.215864.CDS.433 | -
G3PATAI15: anteisopentadecanoyl-glycerol-3-phosphate O-acyltransferase | fa4coa,Anteiso-C15:0 CoA Anteisopentadecanoyl-CoA + Glycerol 3-phosphate + H+ -> 1-anteisopentadecanoyl-sn-glycerol 3-phosphate (12-methyl-tetradecanoyl, anteiso-C15) + CoA | cytosol | - | g.215864.CDS.1538 and g.215864.CDS.4673 | -
ACOAAGPATAI15: anteisopentadecanoyl-1-acylglycerol-3-phosphate O-acyltransferase | 1-anteisopentadecanoyl-sn-glycerol 3-phosphate (12-methyl-tetradecanoyl, anteiso-C15) + fa4coa,Anteiso-C15:0 CoA Anteisopentadecanoyl-CoA -> CoA + H+ + 1,2-dianteisopentadecanoyl-sn-glycerol 3-phosphate (12-methyl-tetradecanoyl, anteiso-C15) | cytosol | - | g.215864.CDS.1404 or g.215864.CDS.1100 | -
DASYNAI15: anteisopentadecanoyl-phosphatidate cytidylyltransferase | CTP + H+ + 1,2-dianteisopentadecanoyl-sn-glycerol 3-phosphate (12-methyl-tetradecanoyl, anteiso-C15) -> CDP-1,2-dianteisopentadecanoylglycerol (12-methyl-tetradecanoyl, anteiso-C15) + Diphosphate | cytosol | - | g.215864.CDS.1908 | -
PGSAAI15: anteisopentadecanoyl-CDPdiacylglycerolsn-glycerol-3-phosphate 3-phosphatidyltransferase | CDP-1,2-dianteisopentadecanoylglycerol (12-methyl-tetradecanoyl, anteiso-C15) + Glycerol 3-phosphate -> CMP + H+ + Phosphatidylglycerophosphate (12-methyl-tetradecanoyl, anteiso-C15) | cytosol | - | g.215864.CDS.4647 | -
G3PATAI17: anteisoheptadecanoyl-glycerol-3-phosphate O-acyltransferase | fa12coa,Anteiso-C17:0 CoA Anteisoheptadecanoyl-CoA + Glycerol 3-phosphate -> 1-anteisoheptadecanoyl-sn-glycerol 3-phosphate (14-methyl-hexadecanoyl, anteiso-C17) + CoA | cytosol | - | g.215864.CDS.4673 and g.215864.CDS.1538 | -
ACOAAGPATAI17: anteisoheptadecanoyl-1-acylglycerol-3-phosphate O-acyltransferase | 1-anteisoheptadecanoyl-sn-glycerol 3-phosphate (14-methyl-hexadecanoyl, anteiso-C17) + fa12coa,Anteiso-C17:0 CoA Anteisoheptadecanoyl-CoA -> CoA + 1,2-dianteisoheptadecanoyl-sn-glycerol 3-phosphate (14-methyl-hexadecanoyl, anteiso-C17) | cytosol | - | g.215864.CDS.1100 or g.215864.CDS.1404 | -
DASYNAI17: anteisoheptadecanoyl-phosphatidate cytidylyltransferase | CTP + H+ + 1,2-dianteisoheptadecanoyl-sn-glycerol 3-phosphate (14-methyl-hexadecanoyl, anteiso-C17) -> CDP-1,2-dianteisoheptadecanoylglycerol (14-methyl-hexadecanoyl, anteiso-C17) + Diphosphate | cytosol | - | g.215864.CDS.1908 | -
PGSAAI17: anteisoheptadecanoyl-CDPdiacylglycerolsn-glycerol-3-phosphate 3-phosphatidyltransferase | CDP-1,2-dianteisoheptadecanoylglycerol (14-methyl-hexadecanoyl, anteiso-C17) + Glycerol 3-phosphate -> CMP + H+ + Phosphatidylglycerophosphate (14-methyl-hexadecanoyl, anteiso-C17) | cytosol | - | g.215864.CDS.4647 | -
PGPPAI17: anteisoheptadecanoyl-Phosphatidylglycerophosphate phosphohydrolase | H2O + Phosphatidylglycerophosphate (14-methyl-hexadecanoyl, anteiso-C17) -> Phosphatidylglycerol (14-methyl-hexadecanoyl, anteiso-C17) + phosphate | cytosol | - | unknown gene | -
PSSAAI17: anteisoheptadecanoyl-CDPdiacylglycerol-serine O-phosphatidyltransferase | CDP-1,2-dianteisoheptadecanoylglycerol (14-methyl-hexadecanoyl, anteiso-C17) + L-serine -> CMP + H+ + Phosphatidylserine (14-methyl-hexadecanoyl, anteiso-C17) | cytosol | - | unknown gene | -
PSDAI17: anteisoheptadecanoyl-phosphatidylserine decarboxylase | H+ + Phosphatidylserine (14-methyl-hexadecanoyl, anteiso-C17) -> CO2 + Phosphatidylethanolamine (14-methyl-hexadecanoyl, anteiso-C17) | cytosol | - | unknown gene | -
PAAI17P: anteisoheptadecanoyl-phosphatidic acid phosphatase | H2O + 1,2-dianteisoheptadecanoyl-sn-glycerol 3-phosphate (14-methyl-hexadecanoyl, anteiso-C17) -> 1,2-Dianteisoheptadecanoyl-sn-glycerol + phosphate | cytosol | - | unknown gene | -
AIHDUDPMG: anteisoheptadecanoyl-UDP-glucosyltransferase (monoglucosyl) | 1,2-Dianteisoheptadecanoyl-sn-glycerol + UDPglucose <-> H+ + Monoglucosyl-1,2 dianteisoheptadecanoylglycerol + UDP | cytosol | - | unknown gene | -
AIHDUPDG: anteisoheptadecanoyl-UDP-glucosyltransferase (diglucosyl) | Monoglucosyl-1,2 dianteisoheptadecanoylglycerol + UDPglucose <-> Diglucosyl-1,2 dianteisoheptadecanoylglycerol + H+ + UDP | cytosol | - | unknown gene | -
G3PATI14: isotetradecanoyl-glycerol-3-phosphate O-acyltransferase | Glycerol 3-phosphate + H+ + fa1coa,Iso-C14:0 CoA Isotetradecanoyl-CoA -> 1-isotetradecanoyl-sn-glycerol 3-phosphate (12-methyl-tridecanoyl, iso-C14) + CoA | cytosol | - | g.215864.CDS.1538 and g.215864.CDS.4673 | -
ACOAAGPATI14: isotetradecanoyl-1-acylglycerol-3-phosphate O-acyltransferase | 1-isotetradecanoyl-sn-glycerol 3-phosphate (12-methyl-tridecanoyl, iso-C14) + fa1coa,Iso-C14:0 CoA Isotetradecanoyl-CoA -> CoA + H+ + 1,2-diisotetradecanoyl-sn-glycerol 3-phosphate (12-methyl-tridecanoyl, iso-C14) | cytosol | - | g.215864.CDS.1404 or g.215864.CDS.1100 | -
DASYNI14: isotetradecanoyl-phosphatidate cytidylyltransferase | CTP + H+ + 1,2-diisotetradecanoyl-sn-glycerol 3-phosphate (12-methyl-tridecanoyl, iso-C14) -> CDP-1,2-diisotetradecanoylglycerol (12-methyl-tridecanoyl, iso-C14) + Diphosphate | cytosol | - | g.215864.CDS.1908 | -
PGSAI14: isotetradecanoyl-CDPdiacylglycerolsn-glycerol-3-phosphate 3-phosphatidyltransferase | CDP-1,2-diisotetradecanoylglycerol (12-methyl-tridecanoyl, iso-C14) + Glycerol 3-phosphate -> CMP + H+ + Phosphatidylglycerophosphate (12-methyltridecanoyl, iso-C14) | cytosol | - | g.215864.CDS.4647 | -
G3PATI15: isopentadecanoyl-glycerol-3-phosphate O-acyltransferase | Glycerol 3-phosphate + H+ + fa3coa,Iso-C15:0 CoA Isopentadecanoyl-CoA -> 1-isopentadecanoyl-sn-glycerol 3-phosphate (13-methyl-tetradecanoyl, iso-C15) + CoA | cytosol | - | g.215864.CDS.1538 and g.215864.CDS.4673 | -
ACOAAGPATI15: isopentadecanoyl-1-acylglycerol-3-phosphate O-acyltransferase | 1-isopentadecanoyl-sn-glycerol 3-phosphate (13-methyl-tetradecanoyl, iso-C15) + fa3coa,Iso-C15:0 CoA Isopentadecanoyl-CoA -> CoA + H+ + 1,2-diisopentadecanoyl-sn-glycerol 3-phosphate (13-methyl-tetradecanoyl, iso-C15) | cytosol | - | g.215864.CDS.1404 or g.215864.CDS.1100 | -
DASYNI15: isopentadecanoyl-phosphatidate cytidylyltransferase | CTP + H+ + 1,2-diisopentadecanoyl-sn-glycerol 3-phosphate (13-methyl-tetradecanoyl, iso-C15) -> CDP-1,2-diisopentadecanoylglycerol (13-methyl-tetradecanoyl, iso-C15) + Diphosphate | cytosol | - | g.215864.CDS.1908 | -
PGSAI15: isopentadecanoyl-CDPdiacylglycerolsn-glycerol-3-phosphate 3-phosphatidyltransferase | CDP-1,2-diisopentadecanoylglycerol (13-methyl-tetradecanoyl, iso-C15) + Glycerol 3-phosphate -> CMP + H+ + Phosphatidylglycerophosphate (13-methyltetradecanoyl, iso-C15) | cytosol | - | g.215864.CDS.4647 | -
G3PATI16: isohexadecanoyl-glycerol-3-phosphate O-acyltransferase | Glycerol 3-phosphate + H+ + fa6coa,Iso-C16:0 CoA Isohexadecanoyl-CoA -> 1-isohexadecanoyl-sn-glycerol 3-phosphate (14-methyl-pentadecanoyl, iso-C16) + CoA | cytosol | - | g.215864.CDS.1538 and g.215864.CDS.4673 | -
ACOAAGPATI16: isohexadecanoyl-1-acylglycerol-3-phosphate O-acyltransferase | 1-isohexadecanoyl-sn-glycerol 3-phosphate (14-methyl-pentadecanoyl, iso-C16) + fa6coa,Iso-C16:0 CoA Isohexadecanoyl-CoA -> CoA + H+ + 1,2-diisohexadecanoyl-sn-glycerol 3-phosphate (14-methyl-pentadecanoyl, iso-C16) | cytosol | - | g.215864.CDS.1404 or g.215864.CDS.1100 | -
DASYNI16: isohexadecanoyl-phosphatidate cytidylyltransferase | CTP + H+ + 1,2-diisohexadecanoyl-sn-glycerol 3-phosphate (14-methyl-pentadecanoyl, iso-C16) -> CDP-1,2-diisohexadecanoylglycerol (14-methyl-pentadecanoyl, iso-C16) + Diphosphate | cytosol | - | g.215864.CDS.1908 | -
PGSAI16: isohexadecanoyl-CDPdiacylglycerolsn-glycerol-3-phosphate 3-phosphatidyltransferase | CDP-1,2-diisohexadecanoylglycerol (14-methyl-pentadecanoyl, iso-C16) + Glycerol 3-phosphate -> CMP + H+ + Phosphatidylglycerophosphate (14-methylpentadecanoyl, iso-C16) | cytosol | - | g.215864.CDS.4647 | -
G3PATI17: isoheptadecanoyl-glycerol-3-phosphate O-acyltransferase | Glycerol 3-phosphate + fa11coa, Iso-C17:0 CoA Isoheptadecanoyl-CoA -> 1-isoheptadecanoyl-sn-glycerol 3-phosphate (15-methyl-hexadecanoyl, iso-C17) + CoA | cytosol | - | g.215864.CDS.1538 and g.215864.CDS.4673 | -
ACOAAGPATI17: isoheptadecanoyl-1-acylglycerol-3-phosphate O-acyltransferase | 1-isoheptadecanoyl-sn-glycerol 3-phosphate (15-methyl-hexadecanoyl, iso-C17) + fa11coa, Iso-C17:0 CoA Isoheptadecanoyl-CoA -> CoA + 1,2-diisoheptadecanoyl-sn-glycerol 3-phosphate (15-methyl-hexadecanoyl, iso-C17) | cytosol | - | g.215864.CDS.1100 or g.215864.CDS.1404 | -
DASYNI17: isoheptadecanoyl-phosphatidate cytidylyltransferase | CTP + H+ + 1,2-diisoheptadecanoyl-sn-glycerol 3-phosphate (15-methyl-hexadecanoyl, iso-C17) -> CDP-1,2-diisoheptadecanoylglycerol (15-methyl-hexadecanoyl, iso-C17) + Diphosphate | cytosol | - | g.215864.CDS.1908 | -
PGSAI17: isoheptadecanoyl-CDPdiacylglycerolsn-glycerol-3-phosphate 3-phosphatidyltransferase | CDP-1,2-diisoheptadecanoylglycerol (15-methyl-hexadecanoyl, iso-C17) + Glycerol 3-phosphate -> CMP + H+ + Phosphatidylglycerophosphate (15-methyl-hexadecanoyl, iso-C17) | cytosol | - | g.215864.CDS.4647 | -
PGPPI17: isoheptadecanoyl-Phosphatidylglycerophosphate phosphohydrolase | H2O + Phosphatidylglycerophosphate (15-methyl-hexadecanoyl, iso-C17) -> Phosphatidylglycerol (15-methyl-hexadecanoyl, iso-C17) + phosphate | cytosol | - | unknown gene | -
PSSAI17: isoheptadecanoyl-CDPdiacylglycerol-serine O-phosphatidyltransferase | CDP-1,2-diisoheptadecanoylglycerol (15-methyl-hexadecanoyl, iso-C17) + L-serine -> CMP + H+ + Phosphatidylserine (15-methyl-hexadecanoyl, iso-C17) | cytosol | - | unknown gene | -
PSDI17: isoheptadecanoyl-phosphatidylserine decarboxylase | H+ + Phosphatidylserine (15-methyl-hexadecanoyl, iso-C17) -> CO2 + Phosphatidylethanolamine (15-methyl-hexadecanoyl, iso-C17) | cytosol | - | unknown gene | -
PAI17P: isoheptadecanoyl-phosphatidic acid phosphatase | H2O + 1,2-diisoheptadecanoyl-sn-glycerol 3-phosphate (15-methyl-hexadecanoyl, iso-C17) -> 1,2-Diisoheptadecanoyl-sn-glycerol + phosphate | cytosol | - | unknown gene | -
G3PCT: glycerol-3-phosphate cytidylyltransferase | CTP + Glycerol 3-phosphate + H+ -> CDPglycerol + Diphosphate | cytosol | 2.7.7.39 | unknown gene | -
G3PD8i: glycerol 3 phosphate dehydrogenase FAD irreversible | FAD + Glycerol 3-phosphate -> Dihydroxyacetone phosphate + FADH2 | cytosol | - | g.215864.CDS.4243 | -
PSSA180: Phosphatidylserine syntase (n-C18:0) | CDP-1,2-dioctadecanoylglycerol + L-serine -> CMP + H+ + phosphatidylserine (dioctadecanoyl, n-C18:0) | cytosol | 2.7.8.8 | - | -
PSD180: Phosphatidylserine decarboxylase (n-C18:0) | H+ + phosphatidylserine (dioctadecanoyl, n-C18:0) -> CO2 + phosphatidylethanolamine (dioctadecanoyl, n-C18:0) | cytosol | 4.1.1.65 | - | -
GPDDA1: Glycerophosphodiester Phosphodiesterase (Glycerophosphocholine) | sn-Glycero-3-phosphocholine + H2O -> Choline + Glycerol 3-phosphate + H+ | cytosol | 3.1.4.2, 3.1.4.46 | g.215864.CDS.4204 or g.215864.CDS.387 or g.215864.CDS.4494 or g.215864.CDS.4534 | -
LPLIPAL1E120: Lysophospholipase L1 (2-acylglycerophosphoethanolamine, n-C12:0) | 1-Acyl-sn-glycero-3-phosphoethanolamine (n-C12:0) + H2O -> laurate + sn-Glycero-3-phosphoethanolamine + H+ | cytosol | - | g.215864.CDS.4604 or g.215864.CDS.433 | -
GPDDA2: Glycerophosphodiester phosphodiesterase (Glycerophosphoethanolamine) | sn-Glycero-3-phosphoethanolamine + H2O -> Ethanolamine + Glycerol 3-phosphate + H+ | cytosol | 3.1.4.2, 3.1.4.46 | g.215864.CDS.4494 or g.215864.CDS.4534 or g.215864.CDS.387 or g.215864.CDS.4204 | -
LPLIPAL1E140: Lysophospholipase L1 (2-acylglycerophosphoethanolamine, n-C14:0) | 1-Acyl-sn-glycero-3-phosphoethanolamine (n-C14:0) + H2O -> sn-Glycero-3-phosphoethanolamine + H+ + tetradecanoate (n-C14:0) | cytosol | - | g.215864.CDS.433 or g.215864.CDS.4604 | -
LPLIPAL1E141: Lysophospholipase L1 (2-acylglycerophosphoethanolamine, n-C14:1) | 1-Acyl-sn-glycero-3-phosphoethanolamine (n-C14:1) + H2O -> sn-Glycero-3-phosphoethanolamine + H+ + tetradecenoate (n-C14:1) | cytosol | - | g.215864.CDS.433 or g.215864.CDS.4604 | -
LPLIPAL1E160: Lysophospholipase L1 (2-acylglycerophosphoethanolamine, n-C16:0) | 1-Acyl-sn-glycero-3-phosphoethanolamine (n-C16:0) + H2O -> sn-Glycero-3-phosphoethanolamine + H+ + Hexadecanoate (n-C16:0) | cytosol | - | g.215864.CDS.433 or g.215864.CDS.4604 | -
LPLIPAL1E161: Lysophospholipase L1 (2-acylglycerophosphoethanolamine, n-C16:1) | 1-Acyl-sn-glycero-3-phosphoethanolamine (n-C16:1) + H2O -> sn-Glycero-3-phosphoethanolamine + H+ + Hexadecenoate (n-C16:1) | cytosol | - | g.215864.CDS.4604 or g.215864.CDS.433 | -
LPLIPAL1E180: Lysophospholipase L1 (2-acylglycerophosphoethanolamine, n-C18:0) | 1-Acyl-sn-glycero-3-phosphoethanolamine (n-C18:0) + H2O -> sn-Glycero-3-phosphoethanolamine + H+ + octadecanoate (n-C18:0) | cytosol | - | g.215864.CDS.433 or g.215864.CDS.4604 | -
LPLIPAL1E181: Lysophospholipase L1 (2-acylglycerophosphoethanolamine, n-C18:1) | 1-Acyl-sn-glycero-3-phosphoethanolamine (n-C18:1) + H2O -> sn-Glycero-3-phosphoethanolamine + H+ + octadecenoate (n-C18:1) | cytosol | - | g.215864.CDS.433 or g.215864.CDS.4604 | -
LPLIPAL1G120: Lysophospholipase L1 (2-acylglycerophosphoglycerol, n-C12:0) | 1-Acyl-sn-glycero-3-phosphoglycerol (n-C12:0) + H2O -> laurate + Glycerophosphoglycerol + H+ | cytosol | - | g.215864.CDS.4604 or g.215864.CDS.433 | -
GPDDA4: Glycerophosphodiester phosphodiesterase (Glycerophosphoglycerol) | Glycerophosphoglycerol + H2O -> Glycerol 3-phosphate + Glycerol + H+ | cytosol | 3.1.4.46 | g.215864.CDS.4494 or g.215864.CDS.4534 or g.215864.CDS.4204 or g.215864.CDS.387 | -
LPLIPAL1G140: Lysophospholipase L1 (2-acylglycerophosphoglycerol, n-C14:0) | 1-Acyl-sn-glycero-3-phosphoglycerol (n-C14:0) + H2O -> Glycerophosphoglycerol + H+ + tetradecanoate (n-C14:0) | cytosol | - | g.215864.CDS.433 or g.215864.CDS.4604 | -
LPLIPAL1G141: Lysophospholipase L1 (2-acylglycerophosphoglycerol, n-C14:1) | 1-Acyl-sn-glycero-3-phosphoglycerol (n-C14:1) + H2O -> Glycerophosphoglycerol + H+ + tetradecenoate (n-C14:1) | cytosol | - | g.215864.CDS.4604 or g.215864.CDS.433 | -
LPLIPAL1G160: Lysophospholipase L1 (2-acylglycerophosphoglycerol, n-C16:0) | 1-Acyl-sn-glycero-3-phosphoglycerol (n-C16:0) + H2O -> Glycerophosphoglycerol + H+ + Hexadecanoate (n-C16:0) | cytosol | - | g.215864.CDS.4604 or g.215864.CDS.433 | -
LPLIPAL1G161: Lysophospholipase L1 (2-acylglycerophosphoglycerol, n-C16:1) | 1-Acyl-sn-glycero-3-phosphoglycerol (n-C16:1) + H2O -> Glycerophosphoglycerol + H+ + Hexadecenoate (n-C16:1) | cytosol | - | g.215864.CDS.433 or g.215864.CDS.4604 | -
LPLIPAL1G180: Lysophospholipase L1 (2-acylglycerophosphoglycerol, n-C18:0) | 1-Acyl-sn-glycero-3-phosphoglycerol (n-C18:0) + H2O -> Glycerophosphoglycerol + H+ + octadecanoate (n-C18:0) | cytosol | - | g.215864.CDS.433 or g.215864.CDS.4604 | -
LPLIPAL1G181: Lysophospholipase L1 (2-acylglycerophosphoglycerol, n-C18:1) | 1-Acyl-sn-glycero-3-phosphoglycerol (n-C18:1) + H2O -> Glycerophosphoglycerol + H+ + octadecenoate (n-C18:1) | cytosol | - | g.215864.CDS.4604 or g.215864.CDS.433 | -
LPLIPAL2A120: Lysophospholipase L2 (2-acylglycerophosphotidate, n-C12:0) | 2-dodecanoyl-sn-glycerol 3-phosphate + H2O -> laurate + Glycerol 3-phosphate + 2 H+ | cytosol | 3.1.1.5 | g.215864.CDS.433 or g.215864.CDS.4604 | -
LPLIPAL2A140: Lysophospholipase L2 (2-acylglycerophosphotidate, n-C14:0) | 2-tetradecanoyl-sn-glycerol 3-phosphate + H2O -> Glycerol 3-phosphate + 2 H+ + tetradecanoate (n-C14:0) | cytosol | 3.1.1.5 | g.215864.CDS.4604 or g.215864.CDS.433 | -
LPLIPAL2A141: Lysophospholipase L2 (2-acylglycerophosphotidate, n-C14:1) | 2-tetradec-7-enoyl-sn-glycerol 3-phosphate + H2O -> Glycerol 3-phosphate + 2 H+ + tetradecenoate (n-C14:1) | cytosol | 3.1.1.5 | g.215864.CDS.433 or g.215864.CDS.4604 | -
LPLIPAL2A160: Lysophospholipase L2 (2-acylglycerophosphotidate, n-C16:0) | 2-hexadecanoyl-sn-glycerol 3-phosphate + H2O -> Glycerol 3-phosphate + 2 H+ + Hexadecanoate (n-C16:0) | cytosol | 3.1.1.5 | g.215864.CDS.433 or g.215864.CDS.4604 | -
LPLIPAL2A161: Lysophospholipase L2 (2-acylglycerophosphotidate, n-C16:1) | 2-hexadec-9-enoyl-sn-glycerol 3-phosphate + H2O -> Glycerol 3-phosphate + 2 H+ + Hexadecenoate (n-C16:1) | cytosol | - | g.215864.CDS.433 or g.215864.CDS.4604 | -
LPLIPAL2A180: Lysophospholipase L2 (2-acylglycerophosphotidate, n-C18:0) | 2-octadecanoyl-sn-glycerol 3-phosphate + H2O -> Glycerol 3-phosphate + 2 H+ + octadecanoate (n-C18:0) | cytosol | 3.1.1.5 | g.215864.CDS.433 or g.215864.CDS.4604 | -
LPLIPAL2A181: Lysophospholipase L2 (2-acylglycerophosphotidate, n-C18:1) | 2-octadec-11-enoyl-sn-glycerol 3-phosphate + H2O -> Glycerol 3-phosphate + 2 H+ + octadecenoate (n-C18:1) | cytosol | - | g.215864.CDS.433 or g.215864.CDS.4604 | -
LPLIPAL2E120: Lysophospholipase L2 (2-acylglycerophosphoethanolamine, n-C12:0) | 2-Acyl-sn-glycero-3-phosphoethanolamine (n-C12:0) + H2O -> laurate + sn-Glycero-3-phosphoethanolamine + H+ | cytosol | - | g.215864.CDS.4604 or g.215864.CDS.433 | -
LPLIPAL2E140: Lysophospholipase L2 (2-acylglycerophosphoethanolamine, n-C14:0) | 2-Acyl-sn-glycero-3-phosphoethanolamine (n-C14:0) + H2O -> sn-Glycero-3-phosphoethanolamine + H+ + tetradecanoate (n-C14:0) | cytosol | - | g.215864.CDS.433 or g.215864.CDS.4604 | -
LPLIPAL2E141: Lysophospholipase L2 (2-acylglycerophosphoethanolamine, n-C14:1) | 2-Acyl-sn-glycero-3-phosphoethanolamine (n-C14:1) + H2O -> sn-Glycero-3-phosphoethanolamine + H+ + tetradecenoate (n-C14:1) | cytosol | - | g.215864.CDS.4604 or g.215864.CDS.433 | -
LPLIPAL2E160: Lysophospholipase L2 (2-acylglycerophosphoethanolamine, n-C16:0) | 2-Acyl-sn-glycero-3-phosphoethanolamine (n-C16:0) + H2O -> sn-Glycero-3-phosphoethanolamine + H+ + Hexadecanoate (n-C16:0) | cytosol | 3.1.1.5 | g.215864.CDS.433 or g.215864.CDS.4604 | -
LPLIPAL2E161: Lysophospholipase L2 (2-acylglycerophosphoethanolamine, n-C16:1) | 2-Acyl-sn-glycero-3-phosphoethanolamine (n-C16:1) + H2O -> sn-Glycero-3-phosphoethanolamine + H+ + Hexadecenoate (n-C16:1) | cytosol | - | g.215864.CDS.4604 or g.215864.CDS.433 | -
LPLIPAL2E180: Lysophospholipase L2 (2-acylglycerophosphoethanolamine, n-C18:0) | 2-Acyl-sn-glycero-3-phosphoethanolamine (n-C18:0) + H2O -> sn-Glycero-3-phosphoethanolamine + H+ + octadecanoate (n-C18:0) | cytosol | 3.1.1.5 | g.215864.CDS.433 or g.215864.CDS.4604 | -
LPLIPAL2E181: Lysophospholipase L2 (2-acylglycerophosphoethanolamine, n-C18:1) | 2-Acyl-sn-glycero-3-phosphoethanolamine (n-C18:1) + H2O -> sn-Glycero-3-phosphoethanolamine + H+ + octadecenoate (n-C18:1) | cytosol | - | g.215864.CDS.433 or g.215864.CDS.4604 | -
LPLIPAL2G120: Lysophospholipase L2 (2-acylglycerophosphoglycerol, n-C12:0) | 2-Acyl-sn-glycero-3-phosphoglycerol (n-C12:0) + H2O -> laurate + Glycerophosphoglycerol + H+ | cytosol | - | g.215864.CDS.4604 or g.215864.CDS.433 | -
LPLIPAL2G140: Lysophospholipase L2 (2-acylglycerophosphoglycerol, n-C14:0) | 2-Acyl-sn-glycero-3-phosphoglycerol (n-C14:0) + H2O -> Glycerophosphoglycerol + H+ + tetradecanoate (n-C14:0) | cytosol | - | g.215864.CDS.433 or g.215864.CDS.4604 | -
LPLIPAL2G141: Lysophospholipase L2 (2-acylglycerophosphoglycerol, n-C14:1) | 2-Acyl-sn-glycero-3-phosphoglycerol (n-C14:1) + H2O -> Glycerophosphoglycerol + H+ + tetradecenoate (n-C14:1) | cytosol | - | g.215864.CDS.4604 or g.215864.CDS.433 | -
LPLIPAL2G160: Lysophospholipase L2 (2-acylglycerophosphoglycerol, n-C16:0) | 2-Acyl-sn-glycero-3-phosphoglycerol (n-C16:0) + H2O -> Glycerophosphoglycerol + H+ + Hexadecanoate (n-C16:0) | cytosol | - | g.215864.CDS.4604 or g.215864.CDS.433 | -
LPLIPAL2G161: Lysophospholipase L2 (2-acylglycerophosphoglycerol, n-C16:1) | 2-Acyl-sn-glycero-3-phosphoglycerol (n-C16:1) + H2O -> Glycerophosphoglycerol + H+ + Hexadecenoate (n-C16:1) | cytosol | - | g.215864.CDS.433 or g.215864.CDS.4604 | -
LPLIPAL2G180: Lysophospholipase L2 (2-acylglycerophosphoglycerol, n-C18:0) | 2-Acyl-sn-glycero-3-phosphoglycerol (n-C18:0) + H2O -> Glycerophosphoglycerol + H+ + octadecanoate (n-C18:0) | cytosol | - | g.215864.CDS.4604 or g.215864.CDS.433 | -
LPLIPAL2G181: Lysophospholipase L2 (2-acylglycerophosphoglycerol, n-C18:1) | 2-Acyl-sn-glycero-3-phosphoglycerol (n-C18:1) + H2O -> Glycerophosphoglycerol + H+ + octadecenoate (n-C18:1) | cytosol | - | g.215864.CDS.4604 or g.215864.CDS.433 | -
PETHCT: Phosphoethanolamine Cytidyltransferase | CTP + O-phosphonatoethanaminium(1-) + H+ -> CDP-ethanolamine(1-) + Diphosphate | cytosol | 2.7.7.14 | g.215864.CDS.3176 | -

Genes: g.215864.CDS.2769, g.215864.CDS.1100, g.215864.CDS.1404, g.215864.CDS.2761, g.215864.CDS.1641, g.215864.CDS.395, g.215864.CDS.1908, g.215864.CDS.3855, g.215864.CDS.4718, g.215864.CDS.22, g.215864.CDS.1538, g.215864.CDS.4673, g.215864.CDS.4564, g.215864.CDS.4243, g.215864.CDS.3469, g.215864.CDS.4445, g.215864.CDS.4204, g.215864.CDS.387, g.215864.CDS.4494, g.215864.CDS.4534, g.215864.CDS.433, g.215864.CDS.4604, g.215864.CDS.3176, g.215864.CDS.4647